One subsystem of Yersinia_pestis_Pestoides_F_SEED_model (yw595/SEED), a genome-scale metabolic model of Yersinia pestis Pestoides F: 10 reactions and 9 genes.

- D-glucose-6-phosphate <-> D-fructose-6-phosphate in the cytosol. D-Glucose-6-phosphate ketol-isomerase (EC 5.3.1.9), encoded by peg.360.
- L-Glutamine + D-fructose-6-phosphate <-> L-Glutamate + D-Glucosamine phosphate in the cytosol. L-Glutamine:D-fructose-6-phosphate aminotransferase (hexose (EC 2.6.1.16), encoded by peg.3840.
- H2O + D-Glucosamine phosphate -> NH3 + D-fructose-6-phosphate in the cytosol. D-Glucosamine-6-phosphate ketol-isomerase(deaminating) (EC 3.5.99.6), encoded by peg.2619.
- beta-D-Glucose 6-phosphate <-> D-fructose-6-phosphate in the cytosol. beta-D-Glucose 6-phosphate ketol-isomerase (EC 5.3.1.9), encoded by peg.360.
- NADP + D-glucose-6-phosphate <-> NADPH + H+ + 6-phospho-D-glucono-1-5-lactone in the cytosol. D-Glucose-6-phosphate:NADP+ 1-oxoreductase (EC 1.1.1.363, 1.1.1.49), encoded by peg.1165.
- H2O + 6-phospho-D-glucono-1-5-lactone <-> H+ + 6-Phospho-D-gluconate in the cytosol. 6-Phospho-D-glucono-1,5-lactone lactonohydrolase (EC 3.1.1.31), encoded by peg.2549.
- 6-Phospho-D-gluconate -> H2O + 2-Keto-3-deoxy-6-phosphogluconate in the cytosol. 6-Phospho-D-gluconate hydro-lyase (EC 4.2.1.12), encoded by peg.1977.
- 2-Keto-3-deoxy-6-phosphogluconate <-> Pyruvate + Glyceraldehyde3-phosphate in the cytosol. 2-dehydro-3-deoxy-D-gluconate-6-phosphate (EC 4.1.2.-, 4.1.2.14), encoded by peg.1164.
- D-fructose-1,6-bisphosphate <-> Glycerone-phosphate + Glyceraldehyde3-phosphate in the cytosol. D-Fructose-1,6-bisphosphate D-glyceraldehyde-3-phosphate-lyase (EC 4.1.2.13), encoded by peg.751.
- NADP + 6-Phospho-D-gluconate -> NADPH + CO2 + D-Ribulose5-phosphate in the cytosol. 6-Phospho-D-gluconate:NADP+ 2-oxidoreductase (decarboxylating) (EC 1.1.1.351, 1.1.1.44), encoded by peg.1512.

Genes: peg.360, peg.1165, peg.751, peg.3840, peg.1977, peg.1512, peg.1164, peg.2549, peg.2619

Subsystem: Formaldehyde assimilation: Ribulose monophosphate pathway